Carbon fixation in photosynthetic organisms in Mycobacterium canettii CIPT 140060008
Subsystem of Path2Models BMID000000142460, a genome-scale metabolic model of Mycobacterium canettii CIPT 140060008. It holds 19 reactions and 16 genes.
The model assigns no subsystems; reactions are grouped by the KEGG pathway of their KEGG reaction, so a group may be only a fragment of its pathway. Arrows are two-way because the pipeline did not curate directions.

1. D-fructose-1,6-bisphosphate D-glyceraldehyde-3-phosphate-lyase (glycerone-phosphate-forming), EC 4.1.2.13
   D-fructofuranose 1,6-bisphosphate(4-) ⇌ D-glyceraldehyde 3-phosphate + glycerone phosphate  (intracellular)
   Genes: BN44_10404

2. D-glyceraldehyde-3-phosphate:NAD+ oxidoreductase (phosphorylating), EC 1.2.1.12, 1.2.1.13, 1.2.1.59
   H(+) + NADH(2-) + 3-phosphonato-D-glyceroyl phosphate(4-) ⇌ D-glyceraldehyde 3-phosphate + NAD(+) + phosphate  (intracellular)
   Genes: BN44_11612

3. D-glyceraldehyde-3-phosphate aldose-ketose-isomerase, EC 5.3.1.1
   glycerone phosphate ⇌ D-glyceraldehyde 3-phosphate  (intracellular)
   Genes: BN44_11614

4. Sedoheptulose-7-phosphate:D-glyceraldehyde-3-phosphate glycolaldehyde transferase, EC 2.2.1.1
   sedoheptulose 7-phosphate(2-) + D-glyceraldehyde 3-phosphate ⇌ D-xylulose 5-phosphate(2-) + D-ribose 5-phosphate  (intracellular)
   Genes: BN44_11628

5. D-ribose-5-phosphate aldose-ketose-isomerase, EC 5.3.1.20, 5.3.1.6
   D-ribulose 5-phosphate(2-) ⇌ D-ribose 5-phosphate  (intracellular)
   Genes: BN44_50449

6. D-Ribulose-5-phosphate 3-epimerase, EC 5.1.3.1
   D-xylulose 5-phosphate(2-) ⇌ D-ribulose 5-phosphate(2-)  (intracellular)
   Genes: BN44_11584

7. D-Fructose 6-phosphate:D-glyceraldehyde-3-phosphate glycolaldehyde transferase, EC 2.2.1.1
   D-xylulose 5-phosphate(2-) + D-erythrose 4-phosphate(2-) ⇌ D-glyceraldehyde 3-phosphate + beta-D-fructofuranose 6-phosphate(2-)  (intracellular)
   Genes: BN44_11628

8. D-glyceraldehyde-3-phosphate:NADP+ oxidoreductase (phosphorylating), EC 1.2.1.13, 1.2.1.59
   H(+) + 3-phosphonato-D-glyceroyl phosphate(4-) + NADPH ⇌ NADP(+) + D-glyceraldehyde 3-phosphate + phosphate  (intracellular)
   Genes: BN44_11612

9. (S)-malate:NADP+ oxidoreductase, EC 1.1.1.299, 1.1.1.82
   H(+) + oxaloacetate + NADPH ⇌ NADP(+) + (S)-malate  (intracellular)
   Genes: BN44_11386

10. (S)-malate:NAD+ oxidoreductase, EC 1.1.1.299, 1.1.1.37, 1.1.1.38
   H(+) + NADH(2-) + oxaloacetate ⇌ NAD(+) + (S)-malate  (intracellular)
   Genes: BN44_11386

11. (S)-malate:NAD+ oxidoreductase (decarboxylating), EC 1.1.1.38, 1.1.1.39, 1.1.1.40, 4.1.1.3
   NAD(+) + (S)-malate ⇌ NADH(2-) + CO(2) + pyruvate  (intracellular)
   Genes: BN44_50292

12. ATP:oxaloacetate carboxy-lyase (transphosphorylating;phosphoenolpyruvate-forming), EC 4.1.1.49
   CO(2) + ADP + phosphoenolpyruvate ⇌ ATP + oxaloacetate  (intracellular)
   Genes: BN44_10245

13. phosphate:oxaloacetate carboxy-lyase (adding phosphate;phosphoenolpyruvate-forming), EC 4.1.1.31
   H(+) + oxaloacetate + phosphate ⇌ CO(2) + H2O + phosphoenolpyruvate  (intracellular)
   Genes: BN44_10245

14. ATP:pyruvate,phosphate phosphotransferase, EC 2.7.9.1
   pyruvate + ATP + phosphate ⇌ H(+) + diphosphate(3-) + AMP + phosphoenolpyruvate  (intracellular)
   Genes: BN44_11254

15. L-Aspartate:2-oxoglutarate aminotransferase, EC 2.6.1.1
   oxaloacetate + L-glutamate ⇌ 2-oxoglutarate + L-aspartate(1-)  (intracellular)
   Genes: BN44_10377

16. L-Alanine:2-oxoglutarate aminotransferase, EC 2.6.1.2
   pyruvate + L-glutamate ⇌ 2-oxoglutarate + L-alanine zwitterion  (intracellular)
   Genes: BN44_10377 or BN44_60242

17. D-Fructose-1,6-bisphosphate 1-phosphohydrolase, EC 3.1.3.11
   H2O + D-fructofuranose 1,6-bisphosphate(4-) ⇌ beta-D-fructofuranose 6-phosphate(2-) + phosphate  (intracellular)
   Genes: BN44_11223 or BN44_40319 or BN44_60498

18. Sedoheptulose 1,7-bisphosphate D-glyceraldehyde-3-phosphate-lyase, EC 4.1.2.-, 4.1.2.13
   D-erythrose 4-phosphate(2-) + glycerone phosphate ⇌ sedoheptulose 1,7-bisphosphate(4-)  (intracellular)
   Genes: BN44_10404

19. ATP:3-phospho-D-glycerate 1-phosphotransferase, EC 2.7.2.3
   3-phosphonato-D-glyceroyl phosphate(4-) + ADP ⇌ 3-phospho-D-glycerate + ATP  (intracellular)
   Genes: BN44_11613

Genes: BN44_10404, BN44_11612, BN44_11614, BN44_11223, BN44_40319, BN44_60498, BN44_11613, BN44_11386, BN44_11628, BN44_50449, BN44_11584, BN44_10377, BN44_60242, BN44_11254, BN44_50292, BN44_10245